Staphylococcus aureus subsp. aureus MRSA252 SEED model (ModelSEED/ProjectNotebooks): Exchange and demand reactions
Organism: Staphylococcus aureus subsp. aureus MRSA252
93 reactions.

Boundary reactions, extracellular, both ways: BIOT; L-Methionine S-oxide; Riboflavin; Heme; Thiamin; 2-(beta-D-Glucosyl)-sn-glycerol; Na+; met-L-ala-L; L-Isoleucine; HYXN; Maltose; Choline; Carnitine; Vitamin B12r; Ca2+; H2O; ala-L-glu-L; D-Glucose; gly-asp-L; gly-pro-L; L-Lactate; D-Serine; L-Methionine; Sulfate; D-Alanine; D-Fructose; Thyminose; L-Glutamate; Amylotriose; D-Ribose; Uracil; Ferrichrome; Sucrose; Vitamin B12; Ornithine; Phosphate; Nitrite; Glycerol; Dulcose; XAN; D-Methionine; Fe2+; L-Alanine; Ni2+; Mn2+; Gly-Met; Mg; D-Mannose; ala-L-Thr-L; L-Serine; D-Mannitol; Citrate; H+; Zn2+; Arsenite; Co2+; Gly-Gln; L-Leucine; L-Proline; Ala-Leu; O2; Glycine; Cu2+; Cd2+; L-Arginine; Molybdate; Hg2+; Cbl; CO2; L-alanylglycine; Arsenate; K+; L-methionine R-oxide; Ala-His; Glycerol-3-phosphate; BET; Fe(III)dicitrate; Cl-; ala-L-asp-L; GLCN; gly-glu-L; TRHL; gly-asn-L; N-Acetyl-D-glucosamine; L-Arabinose; fe3; Nitrate; L-Glutamine; Pb; Cys-Gly; Choline sulfate; Ala-Gln.

Boundary reactions, cytosol, both ways: Biomass.